AGORA2 Eubacterium sp 14 2: Tryptophan metabolism
Organism: Eubacterium sp 14 2
9 reactions and 8 genes.

1. Acetyl Coenzyme A C-Acetyltransferase (ACACT1r), EC 2.3.1.9
   2 Acetyl-CoA ⇌ Acetoacetyl-CoA + CoA  (cytosol)
   Genes: C805_RS18450 or C805_RS18450
   Rhea 21039; KEGG R00238; MetaNetX MNXR95194

2. anthranilate synthase (ANS), EC 4.1.3.27
   chorismate + L-glutamine → anthranilate + L-glutamate + H+ + Pyruvate  (cytosol)
   Genes: C805_RS20520 and C805_RS20525
   MetaNetX MNXR32743

3. anthranilate phosphoribosyltransferase (ANPRT), EC 2.4.2.18
   anthranilate + 5-Phospho-alpha-D-ribose 1-diphosphate → Diphosphate + N-(5-Phospho-D-ribosyl)anthranilate  (cytosol)
   Genes: C805_RS20515
   MetaNetX MNXR68365

4. phosphoribosylanthranilate isomerase (PRAI), EC 5.3.1.24
   N-(5-Phospho-D-ribosyl)anthranilate ⇌ 1-(2-Carboxyphenylamino)-1-deoxy-D-ribulose 5-phosphate  (cytosol)
   Genes: C805_RS20505
   MetaNetX MNXR4422

5. indole-3-glycerol-phosphate synthase (IGPS), EC 4.1.1.48
   1-(2-Carboxyphenylamino)-1-deoxy-D-ribulose 5-phosphate + H+ → C-(3-Indolyl)-glycerol 3-phosphate + CO2 + H2O  (cytosol)
   Genes: C805_RS20510
   MetaNetX MNXR3091

6. tryptophan synthase (indoleglycerol phosphate) (TRPS1), EC 4.2.1.20
   C-(3-Indolyl)-glycerol 3-phosphate + L-serine → Glyceraldehyde 3-phosphate + H2O + L-tryptophan  (cytosol)
   Genes: C805_RS20495 and C805_RS20500
   MetaNetX MNXR7565

7. (1S,2R)-1-C-(indol-3-yl)glycerol 3-phosphate (TRPS3r), EC 4.2.1.20
   C-(3-Indolyl)-glycerol 3-phosphate ⇌ Glyceraldehyde 3-phosphate + Indole  (cytosol)
   Genes: C805_RS20495 and C805_RS20500
   MetaNetX MNXR9546

8. tryptophan synthase (indole) (TRPS2), EC 4.2.1.122, 4.2.1.20
   Indole + L-serine → H2O + L-tryptophan  (cytosol)
   Genes: C805_RS20500 and C805_RS20495

9. anthranilate synthase 2 (ANS2), EC 4.1.3.27
   chorismate + Ammonium → anthranilate + H2O + H+ + Pyruvate  (cytosol)
   Genes: C805_RS20520 and C805_RS20525
   MetaNetX MNXR81688

Genes: C805_RS18450, C805_RS20515, C805_RS20520, C805_RS20525, C805_RS20510, C805_RS20505, C805_RS20495, C805_RS20500